Oxidative Phosphorylation in Achromobacter xylosoxidans
Subsystem of Achromobacter xylosoxidans EHC_G1409 (cristalzucsd/Achromobacter_xylosoxidans), a genome-scale metabolic model of Achromobacter xylosoxidans. It holds 31 reactions and 74 genes.
The model file names no subsystems; reactions are grouped by the subsystem or pathway that their identifiers have in BiGG, VMH, KEGG or MetaCyc, so a group may be only a fragment of its pathway.

1. Glycerol-3-phosphate dehydrogenase (ubiquinone-8) (G3PD5)
   Glycerol 3-phosphate + Ubiquinone-8 → Dihydroxyacetone phosphate + Ubiquinol-8  (cytoplasm)
   Genes: fig|222.369.peg.2844 or fig|222.369.peg.1532
   Rhea 28753, 28752; MetaNetX MNXR99880

2. Thioredoxin reductase (NADPH) (TRDR), EC 1.8.1.9, 1.6.4.5
   H+ + Oxidized thioredoxin + NADPH → NADP+ + Reduced thioredoxin  (cytoplasm)
   Genes: fig|222.369.peg.49 or fig|222.369.peg.4411 or fig|222.369.peg.2828 or fig|222.369.peg.2792
   KEGG R02016; MetaNetX MNXR104766

3. Nitrite Reductase (NADH) (NTRIR2x), EC 1.7.1.4, 1.7.1.15
   5 H+ + 3 NADH + Nitrite → 3 NAD+ + Ammonium + 2 H2O  (cytoplasm)
   Genes: fig|222.369.peg.757 and fig|222.369.peg.758
   Rhea 24629, 24628; KEGG R00787; MetaNetX MNXR102062

4. NADH dehydrogenase (ubiquinone-8 ) (NADH5)
   H+ + Ubiquinone-8 + NADH → NAD+ + Ubiquinol-8  (cytoplasm)
   Genes: fig|222.369.peg.882 or (fig|222.369.peg.3572 and fig|222.369.peg.3573 and fig|222.369.peg.3574 and fig|222.369.peg.3575 and fig|222.369.peg.3576 and fig|222.369.peg.3577 and fig|222.369.peg.3578 and fig|222.369.peg.3579 and fig|222.369.peg.3580 and fig|222.369.peg.3581 and fig|222.369.peg.3582 and fig|222.369.peg.3583 and fig|222.369.peg.3584)
   Rhea 29109, 29107; MetaNetX MNXR101872

5. NAD(P) transhydrogenase (periplasm) (THD2pp), EC 1.6.1.1
   2 H+ [periplasm] + NADP+ [cytoplasm] + NADH [cytoplasm] → 2 H+ [cytoplasm] + NAD+ [cytoplasm] + NADPH [cytoplasm]
   Genes: fig|222.369.peg.2441 and fig|222.369.peg.2439
   MetaNetX MNXR104805

6. ATP synthase (four protons for one ATP) (periplasm) (ATPS4rpp), EC 3.6.3.14
   4 H+ [periplasm] + ADP [cytoplasm] + Phosphate [cytoplasm] ⇌ 3 H+ [cytoplasm] + ATP [cytoplasm] + H2O [cytoplasm]
   Genes: fig|222.369.peg.37 and fig|222.369.peg.37 and fig|222.369.peg.37 and fig|222.369.peg.34 and fig|222.369.peg.33 and fig|222.369.peg.33 and (fig|222.369.peg.31 or fig|222.369.peg.31) and fig|222.369.peg.30
   MetaNetX MNXR96136

7. Glucose dehydrogenase (ubiquinone-8 as acceptor) (periplasm) (GLCDpp)
   H2O [periplasm] + D-Glucose [periplasm] + Ubiquinone-8 [cytoplasm] → H+ [periplasm] + D-Gluconate [periplasm] + Ubiquinol-8 [cytoplasm]
   Genes: fig|222.369.peg.5807
   MetaNetX MNXR100177

8. Cytochrome oxidase bd (ubiquinol-8: 2 protons) (periplasm) (CYTBDpp)
   2 H+ [cytoplasm] + 0.5 O2 [cytoplasm] + Ubiquinol-8 [cytoplasm] → 2 H+ [periplasm] + H2O [cytoplasm] + Ubiquinone-8 [cytoplasm]
   Genes: (fig|222.369.peg.4307 or fig|222.369.peg.1007 or fig|222.369.peg.1376) and (fig|222.369.peg.4308 or fig|222.369.peg.1008 or fig|222.369.peg.1375) and fig|222.369.peg.1374
   MetaNetX MNXR97031

9. L-Lactate dehydrogenase (ubiquinone) (L_LACD2), EC 1.1.2.3
   Ubiquinone-8 + L-Lactate → Ubiquinol-8 + Pyruvate  (cytoplasm)
   Genes: fig|222.369.peg.389 or fig|222.369.peg.4035 or fig|222.369.peg.5794 or fig|222.369.peg.1701 or fig|222.369.peg.1186 or fig|222.369.peg.712
   MetaNetX MNXR101273

10. Pyruvate oxidase (POX)
   H2O + Ubiquinone-8 + Pyruvate → Acetate + Ubiquinol-8 + CO2  (cytoplasm)
   Genes: fig|222.369.peg.791
   Rhea 29168, 29170; MetaNetX MNXR103067

11. NADPH Quinone Reductase (Ubiquinone-8) (NADPHQR2)
   H+ + Ubiquinone-8 + NADPH → Ubiquinol-8 + NADP+  (cytoplasm)
   Genes: fig|222.369.peg.3582 or fig|222.369.peg.2809 or fig|222.369.peg.3584 or fig|222.369.peg.3583
   Rhea 29114, 29112; MetaNetX MNXR101891

12. Polyphosphate kinase (PPK2)
   ATP + Diphosphate → Inorganic triphosphate + ADP  (cytoplasm)
   Genes: fig|222.369.peg.3449

13. Polyphosphate kinase (PPK)
   Phosphate + ATP → ADP + Diphosphate  (cytoplasm)
   Genes: fig|222.369.peg.3449

14. D-lactate dehydrogenase (LDH_D2)
   Ubiquinone-8 + D-Lactate → Ubiquinol-8 + Pyruvate  (cytoplasm)
   Genes: fig|222.369.peg.937
   Rhea 29081, 29080; MetaNetX MNXR101039

15. Quinol monooxygenase (Ubiquinol-8) (QMO2)
   2 O2 + Ubiquinol-8 → 2 H+ + 2 Superoxide anion + Ubiquinone-8  (cytoplasm)
   Rhea 29176, 29178; MetaNetX MNXR103392

16. Hydrogenase (ubiquinone-8: 2 protons) (periplasm) (HYD1pp)
   2 H+ [cytoplasm] + Ubiquinone-8 [cytoplasm] + Hydrogen [cytoplasm] → 2 H+ [periplasm] + Ubiquinol-8 [cytoplasm]
   Genes: fig|222.369.peg.3572 or fig|222.369.peg.3572
   Rhea 29062, 29061; MetaNetX MNXR100753

17. Cytochrome oxidase bo3 (ubiquinol-8: 4 protons) (periplasm) (CYTBO3_4pp)
   4 H+ [cytoplasm] + 0.5 O2 [cytoplasm] + Ubiquinol-8 [cytoplasm] → 4 H+ [periplasm] + H2O [cytoplasm] + Ubiquinone-8 [cytoplasm]
   Genes: (fig|222.369.peg.5028 or fig|222.369.peg.736) and (fig|222.369.peg.5029 or fig|222.369.peg.5029 or fig|222.369.peg.735) and (fig|222.369.peg.5027 or fig|222.369.peg.737) and (fig|222.369.peg.738 or fig|222.369.peg.5026)
   MetaNetX MNXR97036

18. Succinate dehydrogenase (irreversible) (SUCDi)
   Ubiquinone-8 + Succinate → Ubiquinol-8 + Fumarate  (cytoplasm)
   Genes: fig|222.369.peg.4665 and fig|222.369.peg.4666 and fig|222.369.peg.4663 and fig|222.369.peg.4664 and fig|222.369.peg.4667 and fig|222.369.peg.1257
   Rhea 29190, 29189; MetaNetX MNXR99641

19. NADH dehydrogenase (ubiquinone-8 & 3 protons) (periplasm) (NADH16pp), EC 1.6.5.3
   4 H+ [cytoplasm] + Ubiquinone-8 [cytoplasm] + NADH [cytoplasm] → 3 H+ [periplasm] + NAD+ [cytoplasm] + Ubiquinol-8 [cytoplasm]
   Genes: fig|222.369.peg.4628
   MetaNetX MNXR101864

20. Crotonobetaine-CoA Ligase (CTBTCAL2)
   Crotonobetaine + ATP + CoA → ADP + Phosphate + Crotonobetainyl-CoA  (cytoplasm)
   Genes: fig|222.369.peg.5764
   Rhea 30081, 30079; MetaNetX MNXR96937

21. Carnityl-CoA dehydratse (CRNCDH), EC 4.2.1.149
   L-Carnitinyl-CoA ⇌ H2O + Crotonobetainyl-CoA  (cytoplasm)
   Genes: fig|222.369.peg.4208
   Rhea 28339, 28341; KEGG R10675; MetaNetX MNXR96900

22. D-Carnitine-CoA Ligase (CRNDCAL2)
   ATP + D-Carnitine + CoA → ADP + Phosphate + D-carnitinyl-CoA  (cytoplasm)
   Genes: fig|222.369.peg.5764
   Rhea 30544, 30543; MetaNetX MNXR96901

23. Carnitine-CoA racemase (CRNCAR), EC 5.1.1
   L-Carnitinyl-CoA ⇌ D-carnitinyl-CoA  (cytoplasm)
   Genes: fig|222.369.peg.4208
   Rhea 30541, 30542; MetaNetX MNXR96896

24. Carnitine-CoA Ligase (CRNCAL2)
   ATP + L-Carnitine + CoA → ADP + Phosphate + L-Carnitinyl-CoA  (cytoplasm)
   Genes: fig|222.369.peg.5764
   MetaNetX MNXR96895

25. Formate dehydrogenase (quinone-8) (periplasm) (FDH4pp)
   2 H+ [cytoplasm] + Formate [periplasm] + Ubiquinone-8 [cytoplasm] → H+ [periplasm] + Ubiquinol-8 [cytoplasm] + CO2 [periplasm]
   Genes: fig|222.369.peg.81 and (fig|222.369.peg.80 or fig|222.369.peg.80) and fig|222.369.peg.79
   Rhea 29077, 29075; MetaNetX MNXR99478

26. NAD transhydrogenase (NADTRHD), EC 1.6.1.3, 1.6.1.2, 1.6.1.1
   NAD+ + NADPH → NADP+ + NADH  (cytoplasm)
   Genes: fig|222.369.peg.2441 and fig|222.369.peg.2440 and fig|222.369.peg.2439
   Rhea 11692, 11695; KEGG R00112; MetaNetX MNXR101898

27. Glycerol-3-phosphate dehydrogenase (demethylmenaquinone-8) (G3PD7), EC 1.1.99.5
   Glycerol 3-phosphate + 2-Demethylmenaquinone 8 → Dihydroxyacetone phosphate + 2-Demethylmenaquinol 8  (cytoplasm)
   Genes: fig|222.369.peg.1365
   MetaNetX MNXR99882

28. Dimethyl sulfoxide reductase (Demethylmenaquinol 8) (DMSOR2)
   2-Demethylmenaquinol 8 + Dimethyl sulfoxide → 2-Demethylmenaquinone 8 + H2O + Dimethyl sulfide  (cytoplasm)
   Genes: fig|222.369.peg.4069 and fig|222.369.peg.4070 and fig|222.369.peg.4071
   Rhea 30589, 30587; MetaNetX MNXR97531

29. Hydrogenase (Demethylmenaquinone-8: 2 protons) (periplasm) (HYD3pp), EC 1.18.99.1
   2 H+ [cytoplasm] + 2-Demethylmenaquinone 8 [cytoplasm] + Hydrogen [cytoplasm] → 2 H+ [periplasm] + 2-Demethylmenaquinol 8 [cytoplasm]
   Genes: fig|222.369.peg.4069
   MetaNetX MNXR100755

30. Trimethylamine N-oxide reductase (demethylmenaquinol 8) (periplasm) (TMAOR2pp)
   H+ [periplasm] + Trimethylamine N-oxide [periplasm] + 2-Demethylmenaquinol 8 [cytoplasm] → H2O [periplasm] + Trimethylamine [periplasm] + 2-Demethylmenaquinone 8 [cytoplasm]
   Genes: fig|222.369.peg.4067 and fig|222.369.peg.4066
   MetaNetX MNXR104881

31. Dimethyl sulfoxide reductase (Demethylmenaquinol 8) (periplasm) (DMSOR2pp)
   Dimethyl sulfoxide [periplasm] + 2-Demethylmenaquinol 8 [cytoplasm] → H2O [periplasm] + Dimethyl sulfide [periplasm] + 2-Demethylmenaquinone 8 [cytoplasm]
   Genes: fig|222.369.peg.4066 and fig|222.369.peg.4067
   MetaNetX MNXR97532